Phenylalanine, tyrosine and tryptophan biosynthesis - Bacillus thuringiensis serovar thuringiensis IS5056
KEGG pathway btht00400
Organism: Bacillus thuringiensis serovar thuringiensis IS5056 (Prokaryotes > Bacteria > Bacilli > Bacillus)
The steps and any description are KEGG's general ones. This genome's genes are matched to them by orthology.
Only part of this genome's gene assignments is listed here.
Class: Metabolism > Amino acid metabolism

Tryptophan biosynthesis, chorismate => tryptophan (module M00023, complete in this genome)
(1) Chorismate => Anthranilate. Chorismate + Ammonia <=> Anthranilate + Pyruvate + H2O (R00985, EC 4.1.3.27). Catalysed by anthranilate synthase component II: H175_ch1184. Alternatively: Chorismate + L-Glutamine <=> Anthranilate + Pyruvate + L-Glutamate (R00986, EC 4.1.3.27). Catalysed by anthranilate synthase component II: H175_ch1184.
(2) Anthranilate <=> N-(5-Phospho-D-ribosyl)anthranilate. N-(5-Phospho-D-ribosyl)anthranilate + Diphosphate <=> Anthranilate + 5-Phospho-alpha-D-ribose 1-diphosphate (R01073, EC 2.4.2.18). Catalysed by anthranilate phosphoribosyltransferase: H175_ch1185.
(3) N-(5-Phospho-D-ribosyl)anthranilate <=> 1-(2-Carboxyphenylamino)-1-deoxy-D-ribulose 5-phosphate. Reaction R03509.
(4) 1-(2-Carboxyphenylamino)-1-deoxy-D-ribulose 5-phosphate <=> Indoleglycerol phosphate. Reaction R03508.
(5) Indoleglycerol phosphate <=> L-Tryptophan. Reaction R02722.

Further reactions
* Shikimate => Shikimate 3-phosphate. ATP + Shikimate <=> ADP + Shikimate 3-phosphate (R02412, EC 2.7.1.71). Catalysed by shikimate kinase: H175_ch4318.
* 5-O-(1-Carboxyvinyl)-3-phosphoshikimate => Chorismate. 5-O-(1-Carboxyvinyl)-3-phosphoshikimate <=> Chorismate + Orthophosphate (R01714, EC 4.2.3.5). Catalysed by chorismate synthase: H175_ch1461.
* Phenylpyruvate <=> L-Phenylalanine. L-Phenylalanine + 2-Oxoglutarate <=> Phenylpyruvate + L-Glutamate (R00694, EC 2.6.1.1). Catalysed by aspartate aminotransferase: H175_ch1490.
* 3-(4-Hydroxyphenyl)pyruvate <=> L-Tyrosine. L-Tyrosine + 2-Oxoglutarate <=> 3-(4-Hydroxyphenyl)pyruvate + L-Glutamate (R00734, EC 2.6.1.1). Catalysed by aspartate aminotransferase: H175_ch1490.

Modules complete in this genome
* Shikimate pathway, phosphoenolpyruvate + erythrose-4P => chorismate (M00022)
* Tryptophan biosynthesis, chorismate => tryptophan (M00023)
